One subsystem of filtered-Reactions.tbl (DriesClose/Validation-PaRMMoSaHN), a genome-scale metabolic model of an organism or community that the file does not name: 15 reactions and 8 genes.

1. D-Ribose 1,5-phosphomutase, EC 5.4.2.7, 2.7.5.6
   Ribose 1-phosphate <=> ribose-5-phosphate  (cytosol)
   Genes: OCPOBL_01115 or OCPOBL_11070 or OCPOBL_15870 or OCPOBL_27330

2. ATP:beta-D-glucose 6-phosphotransferase, EC 2.7.1.1, 2.7.1.2
   beta-D-Glucose + ATP => H+ + ADP + beta-D-Glucose 6-phosphate  (cytosol)
   Genes: OCPOBL_00040

3. alpha-D-glucose 1,6-phosphomutase, EC 5.4.2.2, 2.7.5.1
   Glucose-1-phosphate <=> beta-D-Glucose 6-phosphate  (cytosol)
   Genes: OCPOBL_27330

4. alpha-D-Hexose 1-phosphate 1,6-phosphomutase, EC 5.4.2.2, 2.7.5.1
   alpha-D-Hexose 1-phosphate <=> alpha-D-Hexose 6-phosphate  (cytosol)
   Genes: OCPOBL_27330

5. 1,4-alpha-D-Glucan:orthophosphate alpha-D-glucosyltransferase, EC 2.4.1.1
   Phosphate + Starch => Glucose-1-phosphate + Amylose  (cytosol)
   Genes: OCPOBL_18575

6. alpha-D-Glucose 1-phosphate 1,6-phosphomutase, EC 5.4.2.2, 2.7.5.1
   Glucose-1-phosphate <=> D-glucose-6-phosphate  (cytosol)
   Genes: OCPOBL_27330

7. glycogen phosphorylase, EC 2.4.1.1
   Phosphate + branching glycogen <=> Glucose-1-phosphate + glycogen(n-1)branch  (cytosol)
   Genes: OCPOBL_18575

8. Amylomaltase (maltotriose), EC 2.4.1.25, 2.4.1.3
   Maltose + Amylotriose <=> D-Glucose + Maltotetraose  (cytosol)
   Genes: OCPOBL_01480 or OCPOBL_12160

9. ATP:D-glucose 6-phosphotransferase, EC 2.7.1.1, 2.7.1.2
   D-Glucose + ATP => H+ + ADP + D-glucose-6-phosphate  (cytosol)
   Genes: OCPOBL_00040

10. Amylomaltase (maltotetraose), EC 2.4.1.25, 2.4.1.3
   Maltose + Maltotetraose <=> D-Glucose + Maltopentaose  (cytosol)
   Genes: OCPOBL_01480 or OCPOBL_12160

11. Amylomaltase (maltopentaose), EC 2.4.1.25, 2.4.1.3
   Maltose + Maltopentaose <=> D-Glucose + Maltohexaose  (cytosol)
   Genes: OCPOBL_01480 or OCPOBL_12160

12. Amylomaltase (maltohexaose), EC 2.4.1.25, 2.4.1.3
   Maltose + Maltohexaose <=> D-Glucose + Maltoheptaose  (cytosol)
   Genes: OCPOBL_01480 or OCPOBL_12160

13. D-Ribose 1,5-phosphomutase, EC 5.4.2.7, 2.7.5.6
   Ribose 1-phosphate <=> alpha-D-Ribose 5-phosphate  (cytosol)
   Genes: OCPOBL_01115 or OCPOBL_11070 or OCPOBL_15870 or OCPOBL_27330

14. ATP:alpha-D-glucose 6-phosphotransferase, EC 2.7.1.1, 2.7.1.2
   ATP + ALPHA-D-GLUCOSE => H+ + ADP + 6-O-phosphonato-alpha-D-glucopyranose  (cytosol)
   Genes: OCPOBL_00040

15. R06185, EC 2.4.1.1
   Phosphate + Dextrin => Glucose-1-phosphate + Amylose  (cytosol)
   Genes: OCPOBL_18575

Subsystem: glycogen degradation II